A KEGG organism pathway
Organism: Rhizobium sp. N731 (Prokaryotes > Bacteria > Alphaproteobacteria > Rhizobium)
The steps and any description are KEGG's general ones. This genome's genes are matched to them by orthology.

## Reaction sequence 1
1. Acetyl-[acyl-carrier protein] + Malonyl-[acyl-carrier protein] => Acetoacetyl-[acp]. Acetyl-[acyl-carrier protein] + Malonyl-[acyl-carrier protein] <=> Acetoacetyl-[acp] + CO2 + Acyl-carrier protein (R04355, EC 2.3.1.179, 2.3.1.41). Catalysed by 3-oxoacyl-[acyl-carrier-protein] synthase I: fabB (AMK02_CH00110); 3-oxoacyl-[acyl-carrier-protein] synthase II: fabF-1 (AMK02_CH01501), fabF-2 (AMK02_CH02182), fabF-3 (AMK02_CH02549), AMK02_CH02550.
2. Acetoacetyl-[acp] => (3R)-3-Hydroxybutanoyl-[acyl-carrier protein]. (3R)-3-Hydroxybutanoyl-[acyl-carrier protein] + NADP+ <=> Acetoacetyl-[acp] + NADPH + H+ (R04533, EC 1.1.1.100). Catalysed by 3-oxoacyl-[acyl-carrier protein] reductase: AMK02_CH01094, AMK02_CH01350, nodG (AMK02_CH01499), AMK02_CH03435, AMK02_CH03986, AMK02_PD00373, AMK02_PE00210.
3. (3R)-3-Hydroxybutanoyl-[acyl-carrier protein] => But-2-enoyl-[acyl-carrier protein]. (3R)-3-Hydroxybutanoyl-[acyl-carrier protein] <=> But-2-enoyl-[acyl-carrier protein] + H2O (R04428, EC 4.2.1.59). Catalysed by 3-hydroxyacyl-[acyl-carrier protein] dehydratase / trans-2-decenoyl-[acyl-carrier protein] isomerase: fabA (AMK02_CH00109); 3-hydroxyacyl-[acyl-carrier-protein] dehydratase: fabZ-1 (AMK02_CH00244), fabZ-2 (AMK02_CH01992), AMK02_CH02551.
4. But-2-enoyl-[acyl-carrier protein] => Butyryl-[acp]. Butyryl-[acp] + NAD+ <=> But-2-enoyl-[acyl-carrier protein] + NADH + H+ (R04429, EC 1.3.1.9). Catalysed by enoyl-[acyl-carrier protein] reductase I: fabI-1 (AMK02_CH00111), fabI-2 (AMK02_CH00981). Alternatively: Butyryl-[acp] + NADP+ <=> But-2-enoyl-[acyl-carrier protein] + NADPH + H+ (R04430, EC 1.3.1.10). Catalysed by enoyl-[acyl-carrier protein] reductase I: fabI-1, fabI-2.
5. Butyryl-[acp] + Malonyl-[acyl-carrier protein] => 3-Oxohexanoyl-[acp]. Butyryl-[acp] + Malonyl-[acyl-carrier protein] <=> 3-Oxohexanoyl-[acp] + CO2 + Acyl-carrier protein (R04952, EC 2.3.1.179, 2.3.1.41). Catalysed by 3-oxoacyl-[acyl-carrier-protein] synthase I: fabB; 3-oxoacyl-[acyl-carrier-protein] synthase II: fabF-1, fabF-2, fabF-3, AMK02_CH02550.
6. 3-Oxohexanoyl-[acp] => (3R)-3-Hydroxyhexanoyl-[acyl-carrier protein]. (3R)-3-Hydroxyhexanoyl-[acyl-carrier protein] + NADP+ <=> 3-Oxohexanoyl-[acp] + NADPH + H+ (R04953, EC 1.1.1.100). Catalysed by 3-oxoacyl-[acyl-carrier protein] reductase: AMK02_CH01094, AMK02_CH01350, nodG, AMK02_CH03435, AMK02_CH03986, AMK02_PD00373, AMK02_PE00210.
7. (3R)-3-Hydroxyhexanoyl-[acyl-carrier protein] => trans-Hex-2-enoyl-[acp]. (3R)-3-Hydroxyhexanoyl-[acyl-carrier protein] <=> trans-Hex-2-enoyl-[acp] + H2O (R04954, EC 4.2.1.59). Catalysed by 3-hydroxyacyl-[acyl-carrier protein] dehydratase / trans-2-decenoyl-[acyl-carrier protein] isomerase: fabA; 3-hydroxyacyl-[acyl-carrier-protein] dehydratase: fabZ-1, fabZ-2, AMK02_CH02551.
8. trans-Hex-2-enoyl-[acp] => Hexanoyl-[acp]. Hexanoyl-[acp] + NAD+ <=> trans-Hex-2-enoyl-[acp] + NADH + H+ (R04955, EC 1.3.1.9). Catalysed by enoyl-[acyl-carrier protein] reductase I: fabI-1, fabI-2. Alternatively: Hexanoyl-[acp] + NADP+ <=> trans-Hex-2-enoyl-[acp] + NADPH + H+ (R04956, EC 1.3.1.10). Catalysed by enoyl-[acyl-carrier protein] reductase I: fabI-1, fabI-2.
9. Hexanoyl-[acp] + Malonyl-[acyl-carrier protein] => 3-Oxooctanoyl-[acp]. Hexanoyl-[acp] + Malonyl-[acyl-carrier protein] <=> 3-Oxooctanoyl-[acp] + CO2 + Acyl-carrier protein (R04957, EC 2.3.1.179, 2.3.1.41). Catalysed by 3-oxoacyl-[acyl-carrier-protein] synthase I: fabB; 3-oxoacyl-[acyl-carrier-protein] synthase II: fabF-1, fabF-2, fabF-3, AMK02_CH02550.
10. 3-Oxooctanoyl-[acp] => (3R)-3-Hydroxyoctanoyl-[acyl-carrier protein]. (3R)-3-Hydroxyoctanoyl-[acyl-carrier protein] + NADP+ <=> 3-Oxooctanoyl-[acp] + NADPH + H+ (R04536, EC 1.1.1.100). Catalysed by 3-oxoacyl-[acyl-carrier protein] reductase: AMK02_CH01094, AMK02_CH01350, nodG, AMK02_CH03435, AMK02_CH03986, AMK02_PD00373, AMK02_PE00210.
11. (3R)-3-Hydroxyoctanoyl-[acyl-carrier protein] => trans-Oct-2-enoyl-[acp]. (3R)-3-Hydroxyoctanoyl-[acyl-carrier protein] <=> trans-Oct-2-enoyl-[acp] + H2O (R04537, EC 4.2.1.59). Catalysed by 3-hydroxyacyl-[acyl-carrier protein] dehydratase / trans-2-decenoyl-[acyl-carrier protein] isomerase: fabA; 3-hydroxyacyl-[acyl-carrier-protein] dehydratase: fabZ-1, fabZ-2, AMK02_CH02551.
12. trans-Oct-2-enoyl-[acp] => Octanoyl-[acp]. Octanoyl-[acp] + NAD+ <=> trans-Oct-2-enoyl-[acp] + NADH + H+ (R04958, EC 1.3.1.9). Catalysed by enoyl-[acyl-carrier protein] reductase I: fabI-1, fabI-2. Alternatively: Octanoyl-[acp] + NADP+ <=> trans-Oct-2-enoyl-[acp] + NADPH + H+ (R04959, EC 1.3.1.10). Catalysed by enoyl-[acyl-carrier protein] reductase I: fabI-1, fabI-2.
13. Octanoyl-[acp] + Malonyl-[acyl-carrier protein] => 3-Oxodecanoyl-[acp]. Octanoyl-[acp] + Malonyl-[acyl-carrier protein] <=> 3-Oxodecanoyl-[acp] + CO2 + Acyl-carrier protein (R04960, EC 2.3.1.179, 2.3.1.41). Catalysed by 3-oxoacyl-[acyl-carrier-protein] synthase I: fabB; 3-oxoacyl-[acyl-carrier-protein] synthase II: fabF-1, fabF-2, fabF-3, AMK02_CH02550.
14. 3-Oxodecanoyl-[acp] => (3R)-3-Hydroxydecanoyl-[acyl-carrier protein]. (3R)-3-Hydroxydecanoyl-[acyl-carrier protein] + NADP+ <=> 3-Oxodecanoyl-[acp] + NADPH (R04534, EC 1.1.1.100). Catalysed by 3-oxoacyl-[acyl-carrier protein] reductase: AMK02_CH01094, AMK02_CH01350, nodG, AMK02_CH03435, AMK02_CH03986, AMK02_PD00373, AMK02_PE00210.
15. (3R)-3-Hydroxydecanoyl-[acyl-carrier protein] => trans-Dec-2-enoyl-[acp]. (3R)-3-Hydroxydecanoyl-[acyl-carrier protein] <=> trans-Dec-2-enoyl-[acp] + H2O (R04535, EC 4.2.1.59). Catalysed by 3-hydroxyacyl-[acyl-carrier protein] dehydratase / trans-2-decenoyl-[acyl-carrier protein] isomerase: fabA; 3-hydroxyacyl-[acyl-carrier-protein] dehydratase: fabZ-1, fabZ-2, AMK02_CH02551.
16. trans-Dec-2-enoyl-[acp] => Decanoyl-[acp]. Decanoyl-[acp] + NAD+ <=> trans-Dec-2-enoyl-[acp] + NADH + H+ (R04961, EC 1.3.1.9). Catalysed by enoyl-[acyl-carrier protein] reductase I: fabI-1, fabI-2. Alternatively: Decanoyl-[acp] + NADP+ <=> trans-Dec-2-enoyl-[acp] + NADPH + H+ (R04962, EC 1.3.1.10). Catalysed by enoyl-[acyl-carrier protein] reductase I: fabI-1, fabI-2.
17. Decanoyl-[acp] + Malonyl-[acyl-carrier protein] => 3-Oxododecanoyl-[acp]. Decanoyl-[acp] + Malonyl-[acyl-carrier protein] <=> 3-Oxododecanoyl-[acp] + CO2 + Acyl-carrier protein (R04963, EC 2.3.1.179, 2.3.1.41). Catalysed by 3-oxoacyl-[acyl-carrier-protein] synthase I: fabB; 3-oxoacyl-[acyl-carrier-protein] synthase II: fabF-1, fabF-2, fabF-3, AMK02_CH02550.
18. 3-Oxododecanoyl-[acp] => (3R)-3-Hydroxydodecanoyl-[acyl-carrier protein]. (3R)-3-Hydroxydodecanoyl-[acyl-carrier protein] + NADP+ <=> 3-Oxododecanoyl-[acp] + NADPH + H+ (R04964, EC 1.1.1.100). Catalysed by 3-oxoacyl-[acyl-carrier protein] reductase: AMK02_CH01094, AMK02_CH01350, nodG, AMK02_CH03435, AMK02_CH03986, AMK02_PD00373, AMK02_PE00210.
19. (3R)-3-Hydroxydodecanoyl-[acyl-carrier protein] => trans-Dodec-2-enoyl-[acp]. (3R)-3-Hydroxydodecanoyl-[acyl-carrier protein] <=> trans-Dodec-2-enoyl-[acp] + H2O (R04965, EC 4.2.1.59). Catalysed by 3-hydroxyacyl-[acyl-carrier protein] dehydratase / trans-2-decenoyl-[acyl-carrier protein] isomerase: fabA; 3-hydroxyacyl-[acyl-carrier-protein] dehydratase: fabZ-1, fabZ-2, AMK02_CH02551.
20. trans-Dodec-2-enoyl-[acp] => Dodecanoyl-[acyl-carrier protein]. Dodecanoyl-[acyl-carrier protein] + NAD+ <=> trans-Dodec-2-enoyl-[acp] + NADH + H+ (R04724, EC 1.3.1.9). Catalysed by enoyl-[acyl-carrier protein] reductase I: fabI-1, fabI-2. Alternatively: Dodecanoyl-[acyl-carrier protein] + NADP+ <=> trans-Dodec-2-enoyl-[acp] + NADPH + H+ (R04725, EC 1.3.1.10). Catalysed by enoyl-[acyl-carrier protein] reductase I: fabI-1, fabI-2.
21. Dodecanoyl-[acyl-carrier protein] + Malonyl-[acyl-carrier protein] => 3-Oxotetradecanoyl-[acp]. Dodecanoyl-[acyl-carrier protein] + Malonyl-[acyl-carrier protein] <=> 3-Oxotetradecanoyl-[acp] + CO2 + Acyl-carrier protein (R04726, EC 2.3.1.179, 2.3.1.41). Catalysed by 3-oxoacyl-[acyl-carrier-protein] synthase I: fabB; 3-oxoacyl-[acyl-carrier-protein] synthase II: fabF-1, fabF-2, fabF-3, AMK02_CH02550.
22. 3-Oxotetradecanoyl-[acp] => (3R)-3-Hydroxytetradecanoyl-[acyl-carrier protein]. (3R)-3-Hydroxytetradecanoyl-[acyl-carrier protein] + NADP+ <=> 3-Oxotetradecanoyl-[acp] + NADPH + H+ (R04566, EC 1.1.1.100). Catalysed by 3-oxoacyl-[acyl-carrier protein] reductase: AMK02_CH01094, AMK02_CH01350, nodG, AMK02_CH03435, AMK02_CH03986, AMK02_PD00373, AMK02_PE00210.
23. (3R)-3-Hydroxytetradecanoyl-[acyl-carrier protein] => trans-Tetradec-2-enoyl-[acp]. (3R)-3-Hydroxytetradecanoyl-[acyl-carrier protein] <=> trans-Tetradec-2-enoyl-[acp] + H2O (R04568, EC 4.2.1.59). Catalysed by 3-hydroxyacyl-[acyl-carrier protein] dehydratase / trans-2-decenoyl-[acyl-carrier protein] isomerase: fabA; 3-hydroxyacyl-[acyl-carrier-protein] dehydratase: fabZ-1, fabZ-2, AMK02_CH02551.
24. trans-Tetradec-2-enoyl-[acp] => Tetradecanoyl-[acp]. Tetradecanoyl-[acp] + NAD+ <=> trans-Tetradec-2-enoyl-[acp] + NADH + H+ (R04966, EC 1.3.1.9). Catalysed by enoyl-[acyl-carrier protein] reductase I: fabI-1, fabI-2. Alternatively: Tetradecanoyl-[acp] + NADP+ <=> trans-Tetradec-2-enoyl-[acp] + NADPH + H+ (R04967, EC 1.3.1.10). Catalysed by enoyl-[acyl-carrier protein] reductase I: fabI-1, fabI-2.
25. Tetradecanoyl-[acp] + Malonyl-[acyl-carrier protein] => 3-Oxohexadecanoyl-[acp]. Tetradecanoyl-[acp] + Malonyl-[acyl-carrier protein] <=> 3-Oxohexadecanoyl-[acp] + CO2 + Acyl-carrier protein (R04968, EC 2.3.1.179, 2.3.1.41). Catalysed by 3-oxoacyl-[acyl-carrier-protein] synthase I: fabB; 3-oxoacyl-[acyl-carrier-protein] synthase II: fabF-1, fabF-2, fabF-3, AMK02_CH02550.
26. 3-Oxohexadecanoyl-[acp] => (3R)-3-Hydroxypalmitoyl-[acyl-carrier protein]. (3R)-3-Hydroxypalmitoyl-[acyl-carrier protein] + NADP+ <=> 3-Oxohexadecanoyl-[acp] + NADPH + H+ (R04543, EC 1.1.1.100). Catalysed by 3-oxoacyl-[acyl-carrier protein] reductase: AMK02_CH01094, AMK02_CH01350, nodG, AMK02_CH03435, AMK02_CH03986, AMK02_PD00373, AMK02_PE00210.
27. (3R)-3-Hydroxypalmitoyl-[acyl-carrier protein] => trans-Hexadec-2-enoyl-[acp]. (3R)-3-Hydroxypalmitoyl-[acyl-carrier protein] <=> trans-Hexadec-2-enoyl-[acp] + H2O (R04544, EC 4.2.1.59). Catalysed by 3-hydroxyacyl-[acyl-carrier protein] dehydratase / trans-2-decenoyl-[acyl-carrier protein] isomerase: fabA; 3-hydroxyacyl-[acyl-carrier-protein] dehydratase: fabZ-1, fabZ-2, AMK02_CH02551.
28. trans-Hexadec-2-enoyl-[acp] => Hexadecanoyl-[acp]. Hexadecanoyl-[acp] + NAD+ <=> trans-Hexadec-2-enoyl-[acp] + NADH + H+ (R04969, EC 1.3.1.9). Catalysed by enoyl-[acyl-carrier protein] reductase I: fabI-1, fabI-2. Alternatively: Hexadecanoyl-[acp] + NADP+ <=> trans-Hexadec-2-enoyl-[acp] + NADPH + H+ (R04970, EC 1.3.1.10). Catalysed by enoyl-[acyl-carrier protein] reductase I: fabI-1, fabI-2.

## Reaction sequence 2 (genes listed for only part of it)
1. Acetyl-CoA => Malonyl-CoA. ATP + Acetyl-CoA + HCO3- <=> ADP + Orthophosphate + Malonyl-CoA (R00742, EC 6.4.1.2). Catalysed by acetyl-CoA carboxylase, biotin carboxylase subunit: accC-1 (AMK02_CH01934), accC-2 (AMK02_PB00273); acetyl-CoA carboxylase carboxyl transferase subunit alpha: accA (AMK02_CH03950); acetyl-CoA carboxylase carboxyl transferase subunit beta: accD (AMK02_CH00023); acetyl-CoA carboxylase biotin carboxyl carrier protein: accB-1 (AMK02_CH01935), accB-2 (AMK02_PB00274).
2. Malonyl-CoA => Malonyl-[acyl-carrier protein]. Malonyl-CoA + Acyl-carrier protein <=> CoA + Malonyl-[acyl-carrier protein] (R01626, EC 2.3.1.39). Catalysed by [acyl-carrier-protein] S-malonyltransferase: fabD (AMK02_CH01498).
3. From the substrate of step 1: Acetyl-CoA => Acetyl-[acyl-carrier protein]. Reaction R01624. No gene is listed for this step.
4. Acetyl-[acyl-carrier protein] + Malonyl-[acyl-carrier protein] => Acetoacetyl-[acp]. Reaction R04355 (fabB, fabF-1, fabF-2, fabF-3, AMK02_CH02550), as in step 1 of reaction sequence 1.
  Alternative to steps 3-4: Acetyl-CoA + Malonyl-[acyl-carrier protein] => Acetoacetyl-[acp]. Acetyl-CoA + Malonyl-[acyl-carrier protein] <=> Acetoacetyl-[acp] + CoA + CO2 (R10707, EC 2.3.1.180). Catalysed by 3-oxoacyl-[acyl-carrier-protein] synthase III: fabH (AMK02_CH01571).

## Reaction sequence 3 (genes listed for only part of it)
1. Palmitoyl-CoA => trans-Hexadec-2-enoyl-CoA. Palmitoyl-CoA + FAD <=> trans-Hexadec-2-enoyl-CoA + FADH2 (R01279, EC 1.3.8.7). Catalysed by acyl-CoA dehydrogenase: AMK02_CH04170, AMK02_PB00198.
2. trans-Hexadec-2-enoyl-CoA <=> (S)-3-Hydroxyhexadecanoyl-CoA. (S)-3-Hydroxyhexadecanoyl-CoA <=> trans-Hexadec-2-enoyl-CoA + H2O (R04738, EC 4.2.1.17). Catalysed by enoyl-CoA hydratase: fadB (AMK02_CH00370); 3-hydroxyacyl-CoA dehydrogenase / enoyl-CoA hydratase / 3-hydroxybutyryl-CoA epimerase: fadJ (AMK02_CH00593).
3. (S)-3-Hydroxyhexadecanoyl-CoA <=> 3-Oxopalmitoyl-CoA. (S)-3-Hydroxyhexadecanoyl-CoA + NAD+ <=> 3-Oxopalmitoyl-CoA + NADH + H+ (R04737, EC 1.1.1.35). Catalysed by 3-hydroxyacyl-CoA dehydrogenase / enoyl-CoA hydratase / 3-hydroxybutyryl-CoA epimerase: fadJ.
4. 3-Oxopalmitoyl-CoA <=> Tetradecanoyl-CoA + Acetyl-CoA. Reaction R03991. No gene is listed for this step.
5. Tetradecanoyl-CoA => trans-Tetradec-2-enoyl-CoA. Tetradecanoyl-CoA + FAD <=> trans-Tetradec-2-enoyl-CoA + FADH2 (R03990, EC 1.3.8.7). Catalysed by acyl-CoA dehydrogenase: AMK02_CH04170, AMK02_PB00198.
6. trans-Tetradec-2-enoyl-CoA <=> (S)-3-Hydroxytetradecanoyl-CoA. (S)-3-Hydroxytetradecanoyl-CoA <=> trans-Tetradec-2-enoyl-CoA + H2O (R04740, EC 4.2.1.17). Catalysed by enoyl-CoA hydratase: fadB; 3-hydroxyacyl-CoA dehydrogenase / enoyl-CoA hydratase / 3-hydroxybutyryl-CoA epimerase: fadJ.
7. (S)-3-Hydroxytetradecanoyl-CoA <=> 3-Oxotetradecanoyl-CoA. (S)-3-Hydroxytetradecanoyl-CoA + NAD+ <=> 3-Oxotetradecanoyl-CoA + NADH (R04739, EC 1.1.1.35). Catalysed by 3-hydroxyacyl-CoA dehydrogenase / enoyl-CoA hydratase / 3-hydroxybutyryl-CoA epimerase: fadJ.
8. 3-Oxotetradecanoyl-CoA <=> Lauroyl-CoA + Acetyl-CoA. Reaction R03858. No gene is listed for this step.
9. Lauroyl-CoA => 2-trans-Dodecenoyl-CoA. Lauroyl-CoA + FAD <=> 2-trans-Dodecenoyl-CoA + FADH2 (R03857, EC 1.3.8.7). Catalysed by acyl-CoA dehydrogenase: AMK02_CH04170, AMK02_PB00198.
10. 2-trans-Dodecenoyl-CoA <=> (S)-3-Hydroxydodecanoyl-CoA. (S)-3-Hydroxydodecanoyl-CoA <=> 2-trans-Dodecenoyl-CoA + H2O (R04170, EC 4.2.1.17). Catalysed by enoyl-CoA hydratase: fadB; 3-hydroxyacyl-CoA dehydrogenase / enoyl-CoA hydratase / 3-hydroxybutyryl-CoA epimerase: fadJ.
11. (S)-3-Hydroxydodecanoyl-CoA <=> 3-Oxododecanoyl-CoA. (S)-3-Hydroxydodecanoyl-CoA + NAD+ <=> 3-Oxododecanoyl-CoA + NADH + H+ (R04741, EC 1.1.1.35). Catalysed by 3-hydroxyacyl-CoA dehydrogenase / enoyl-CoA hydratase / 3-hydroxybutyryl-CoA epimerase: fadJ.
12. 3-Oxododecanoyl-CoA <=> Decanoyl-CoA + Acetyl-CoA. Reaction R04742. No gene is listed for this step.
13. Decanoyl-CoA => trans-Dec-2-enoyl-CoA. Decanoyl-CoA + FAD <=> trans-Dec-2-enoyl-CoA + FADH2 (R04754, EC 1.3.8.7). Catalysed by acyl-CoA dehydrogenase: AMK02_CH04170, AMK02_PB00198.
14. trans-Dec-2-enoyl-CoA <=> (S)-Hydroxydecanoyl-CoA. (S)-Hydroxydecanoyl-CoA <=> trans-Dec-2-enoyl-CoA + H2O (R04744, EC 4.2.1.17). Catalysed by enoyl-CoA hydratase: fadB; 3-hydroxyacyl-CoA dehydrogenase / enoyl-CoA hydratase / 3-hydroxybutyryl-CoA epimerase: fadJ.
15. (S)-Hydroxydecanoyl-CoA <=> 3-Oxodecanoyl-CoA. Reaction R04743. No gene is listed for this step.
16. 3-Oxodecanoyl-CoA <=> Octanoyl-CoA + Acetyl-CoA. Reaction R03778. No gene is listed for this step.
17. Octanoyl-CoA => trans-Oct-2-enoyl-CoA. Octanoyl-CoA + FAD <=> trans-Oct-2-enoyl-CoA + FADH2 (R03777, EC 1.3.8.7). Catalysed by acyl-CoA dehydrogenase: AMK02_CH04170, AMK02_PB00198.
18. trans-Oct-2-enoyl-CoA <=> (S)-3-Hydroxyoctanoyl-CoA. (S)-3-Hydroxyoctanoyl-CoA <=> trans-Oct-2-enoyl-CoA + H2O (R04746, EC 4.2.1.17). Catalysed by enoyl-CoA hydratase: fadB; 3-hydroxyacyl-CoA dehydrogenase / enoyl-CoA hydratase / 3-hydroxybutyryl-CoA epimerase: fadJ.
19. (S)-3-Hydroxyoctanoyl-CoA <=> 3-Oxooctanoyl-CoA. (S)-3-Hydroxyoctanoyl-CoA + NAD+ <=> 3-Oxooctanoyl-CoA + NADH + H+ (R04745, EC 1.1.1.35). Catalysed by 3-hydroxyacyl-CoA dehydrogenase / enoyl-CoA hydratase / 3-hydroxybutyryl-CoA epimerase: fadJ.
20. 3-Oxooctanoyl-CoA <=> Hexanoyl-CoA + Acetyl-CoA. Reaction R04747. No gene is listed for this step.
21. Hexanoyl-CoA => trans-Hex-2-enoyl-CoA. Hexanoyl-CoA + FAD <=> trans-Hex-2-enoyl-CoA + FADH2 (R04751, EC 1.3.8.1, 1.3.8.7). Catalysed by butyryl-CoA dehydrogenase: AMK02_PB00086; acyl-CoA dehydrogenase: AMK02_CH04170, AMK02_PB00198.
22. trans-Hex-2-enoyl-CoA <=> (S)-Hydroxyhexanoyl-CoA. (S)-Hydroxyhexanoyl-CoA <=> trans-Hex-2-enoyl-CoA + H2O (R04749, EC 4.2.1.17). Catalysed by enoyl-CoA hydratase: fadB; 3-hydroxyacyl-CoA dehydrogenase / enoyl-CoA hydratase / 3-hydroxybutyryl-CoA epimerase: fadJ.
23. (S)-Hydroxyhexanoyl-CoA <=> 3-Oxohexanoyl-CoA. (S)-Hydroxyhexanoyl-CoA + NAD+ <=> 3-Oxohexanoyl-CoA + NADH + H+ (R04748, EC 1.1.1.35). Catalysed by 3-hydroxyacyl-CoA dehydrogenase / enoyl-CoA hydratase / 3-hydroxybutyryl-CoA epimerase: fadJ.
24. 3-Oxohexanoyl-CoA <=> Butanoyl-CoA + Acetyl-CoA. Acetyl-CoA + Butanoyl-CoA <=> CoA + 3-Oxohexanoyl-CoA (R01177, EC 2.3.1.9). Catalysed by acetyl-CoA C-acetyltransferase: fadA (AMK02_CH00592), phbA (AMK02_CH04144), AMK02_PB00085, vraB (AMK02_PD00015).
25. Butanoyl-CoA <=> Crotonoyl-CoA. Butanoyl-CoA + FAD <=> FADH2 + Crotonoyl-CoA (R01175, EC 1.3.8.1, 1.3.8.7). Catalysed by butyryl-CoA dehydrogenase: AMK02_PB00086; acyl-CoA dehydrogenase: AMK02_CH04170, AMK02_PB00198.
26. Crotonoyl-CoA <=> (S)-3-Hydroxybutanoyl-CoA. (S)-3-Hydroxybutanoyl-CoA <=> Crotonoyl-CoA + H2O (R03026, EC 4.2.1.17). Catalysed by enoyl-CoA hydratase: fadB; 3-hydroxyacyl-CoA dehydrogenase / enoyl-CoA hydratase / 3-hydroxybutyryl-CoA epimerase: fadJ.
27. (S)-3-Hydroxybutanoyl-CoA <=> Acetoacetyl-CoA. (S)-3-Hydroxybutanoyl-CoA + NAD+ <=> Acetoacetyl-CoA + NADH + H+ (R01975, EC 1.1.1.35). Catalysed by 3-hydroxyacyl-CoA dehydrogenase / enoyl-CoA hydratase / 3-hydroxybutyryl-CoA epimerase: fadJ.
28. Acetoacetyl-CoA <=> Acetyl-CoA. 2 Acetyl-CoA <=> CoA + Acetoacetyl-CoA (R00238, EC 2.3.1.9). Catalysed by acetyl-CoA C-acetyltransferase: fadA, phbA, AMK02_PB00085, vraB.

## Further reactions
  Hexadecanoic acid => Palmitoyl-CoA. ATP + Hexadecanoic acid + CoA <=> AMP + Palmitoyl-CoA + Diphosphate (R01280, EC 6.2.1.3). Catalysed by long-chain-fatty-acid---CoA ligase: fadD (AMK02_CH00495).
  Hexadecanoyl-[acp] => 3-Oxostearoyl-[acp]. Hexadecanoyl-[acp] + Malonyl-[acyl-carrier protein] <=> 3-Oxostearoyl-[acp] + Acyl-carrier protein + CO2 (R07762, EC 2.3.1.179, 2.3.1.41). Catalysed by 3-oxoacyl-[acyl-carrier-protein] synthase I: fabB; 3-oxoacyl-[acyl-carrier-protein] synthase II: fabF-1, fabF-2, fabF-3, AMK02_CH02550.
  3-Oxostearoyl-[acp] => (3R)-3-Hydroxyoctadecanoyl-[acyl-carrier protein]. 3-Oxostearoyl-[acp] + NADPH + H+ <=> (3R)-3-Hydroxyoctadecanoyl-[acyl-carrier protein] + NADP+ (R07763, EC 1.1.1.100). Catalysed by 3-oxoacyl-[acyl-carrier protein] reductase: AMK02_CH01094, AMK02_CH01350, nodG, AMK02_CH03435, AMK02_CH03986, AMK02_PD00373, AMK02_PE00210.
  (3R)-3-Hydroxyoctadecanoyl-[acyl-carrier protein] => (2E)-Octadecenoyl-[acp]. (3R)-3-Hydroxyoctadecanoyl-[acyl-carrier protein] <=> (2E)-Octadecenoyl-[acp] + H2O (R07764, EC 2.3.1.-, 4.2.1.-). Catalysed by 3-hydroxyacyl-[acyl-carrier-protein] dehydratase: fabZ-1, fabZ-2, AMK02_CH02551.
  (2E)-Octadecenoyl-[acp] => Octadecanoyl-[acyl-carrier protein]. (2E)-Octadecenoyl-[acp] + NADH + H+ <=> Octadecanoyl-[acyl-carrier protein] + NAD+ (R07765, EC 1.3.1.9). Catalysed by enoyl-[acyl-carrier protein] reductase I: fabI-1, fabI-2.

The pathway described above: Fatty acid metabolism - Rhizobium sp. N731
KEGG pathway rhx01212
Class: Pathway map

## Modules complete in this genome
  beta-Oxidation, acyl-CoA synthesis (M00086)
  Fatty acid biosynthesis, initiation (M00082)
  Fatty acid biosynthesis, elongation (M00083)
